MIT1002_2OrMore_SEED_model (C-CoMP-STC/GEM-mit1002): Terpenoid backbone biosynthesis
Organism: Alteromonas macleodii
12 reactions and 10 genes.
The model file names no subsystems; reactions are grouped by the subsystem or pathway that their identifiers have in BiGG, VMH, KEGG or MetaCyc, so a group may be only a fragment of its pathway.

1. 1-Deoxy-D-xylulose-5-phosphate isomeroreductase (rxn03958_c0), EC 1.1.1.267
   NADP + 2-C-methyl-D-erythritol4-phosphate ⇌ NADPH + H+ + 1-deoxy-D-xylulose5-phosphate  (cytosol_0)
   Genes: MIT1002_01010

2. Mevalonate NADP plus oxidoreductase CoA acylating (rxn01501_c0), EC 1.1.1.34
   2 NADPH + 2 H+ + HMG-CoA → 2 NADP + CoA + Mevalonic acid  (cytosol_0)
   Genes: MIT1002_03651 or MIT1002_00796

3. 1-hydroxy-2-methyl-2-(E)-butenyl 4-diphosphate reductase (dmpp) (rxn08352_c0), EC 1.17.1.2
   NADH + H+ + 1-Hydroxy-2-methyl-2-butenyl 4-diphosphate → H2O + NAD + DMAPP  (cytosol_0)
   Genes: MIT1002_02739

4. Dimethylallyl-diphosphate:isopentenyl-diphosphate (rxn01213_c0), EC 2.5.1.1
   Isopentenyldiphosphate + DMAPP → PPi + H+ + Geranyldiphosphate  (cytosol_0)
   Genes: MIT1002_02692

5. Geranyl-diphosphate:isopentenyl-diphosphate geranyltrans-transferase (rxn01466_c0), EC 2.5.1.10
   Isopentenyldiphosphate + Geranyldiphosphate → PPi + H+ + Farnesyldiphosphate  (cytosol_0)
   Genes: MIT1002_02692

6. Undecaprenyl diphosphate synthase (rxn09345_c0), EC 2.5.1.31
   8 Isopentenyldiphosphate + Farnesyldiphosphate → 8 PPi + 8 H+ + Bactoprenyl diphosphate  (cytosol_0)
   Genes: MIT1002_01008

7. 2E 6E farnesyl diphosphate isopentenyl diphosphate farnesyltranstransferase adding 5 isopentenyl units (rxn09037_c0), EC 2.5.1.90
   5 Isopentenyldiphosphate + Farnesyldiphosphate → 5 PPi + 5 H+ + Farnesylfarnesylgeraniol  (cytosol_0)
   Genes: MIT1002_00579

8. CTP: 2-C-Methyl-D-erythritol 4-phosphate cytidylyltransferase (rxn03907_c0), EC 2.7.7.60
   CTP + 2-C-methyl-D-erythritol4-phosphate → PPi + 4--cytidine5-diphospho-2-C-methyl-D-erythritol  (cytosol_0)
   Genes: MIT1002_00631

9. ATP 4 Cytidine 5 diphospho 2 C methyl D erythritol 2 phosphotransferase (rxn03908_c0), EC 2.7.1.148
   ATP + 4--cytidine5-diphospho-2-C-methyl-D-erythritol → ADP + H+ + 2-phospho-4--cytidine5-diphospho-2-C-methyl-D-erythritol  (cytosol_0)
   Genes: MIT1002_01511

10. 2 Phospho 4 cytidine 5 diphospho 2 C methyl D erythritol CMP lyase cyclizing (rxn03910_c0), EC 4.6.1.12
   2-phospho-4--cytidine5-diphospho-2-C-methyl-D-erythritol ⇌ CMP + 2-C-methyl-D-erythritol2-4-cyclodiphosphate  (cytosol_0)
   Genes: MIT1002_00630

11. isopentenyl-diphosphate:NAD(P)+ oxidoreductase (rxn04113_c0), EC 1.17.1.2
   NADPH + H+ + 1-Hydroxy-2-methyl-2-butenyl 4-diphosphate → H2O + NADP + Isopentenyldiphosphate  (cytosol_0)
   Genes: MIT1002_02739

12. 2E 6E farnesyl diphosphate isopentenyl diphosphate cistransferase adding 8 isopentenyl units (rxn04308_c0), EC 2.5.1.31
   7 Isopentenyldiphosphate + trans,trans,cis-Geranylgeranyl diphosphate → 7 PPi + 7 H+ + Bactoprenyl diphosphate  (cytosol_0)
   Genes: MIT1002_01008